A KEGG organism pathway
Organism: Thiocapsa sp. M50B4 (Prokaryotes > Bacteria > other Gammaproteobacteria > Thiocapsa) (part 2 of 3)
Projected from a reference pathway through KEGG orthologs, so not all of it need apply to this organism.

## Reaction sequence 16 (genes listed for only part of it)
Step 5: Porphobilinogen <=> Hydroxymethylbilane. Reaction R00084 (hemC), as in step 4 of reaction sequence 6.
Step 6: Hydroxymethylbilane <=> Uroporphyrinogen III. Reaction R03165 (KFB96_23800), as in step 5 of reaction sequence 6.
Step 7: Uroporphyrinogen III <=> Coproporphyrinogen III. Uroporphyrinogen III <=> Coproporphyrinogen III + 4 CO2 (R03197, EC 4.1.1.37). Catalysed by uroporphyrinogen decarboxylase: hemE (KFB96_16605), KFB96_18020.
Step 8: Coproporphyrinogen III <=> Protoporphyrinogen IX. Coproporphyrinogen III + Oxygen <=> Protoporphyrinogen IX + 2 CO2 + 2 H2O (R03220, EC 1.3.3.3). Catalysed by coproporphyrinogen III oxidase: hemF (KFB96_17680). Alternatively: Coproporphyrinogen III + 2 S-Adenosyl-L-methionine <=> Protoporphyrinogen IX + 2 CO2 + 2 L-Methionine + 2 5'-Deoxyadenosine (R06895, EC 1.3.98.3). Catalysed by oxygen-independent coproporphyrinogen III oxidase: hemN (KFB96_13225), hemN (KFB96_23515).
Step 9: Protoporphyrinogen IX => Protoporphyrin. Reaction R03222 or R09489 or R12605. No gene is listed for this step.
Step 10: Protoporphyrin <=> Heme. Protoporphyrin + Fe2+ <=> Heme + 2 H+ (R00310, EC 4.98.1.1). Catalysed by protoporphyrin/coproporphyrin ferrochelatase: KFB96_11950.

## Reaction sequence 17
Step 1: Chorismate <=> Isochorismate (R01717, EC 5.4.4.2). Catalysed by menaquinone-specific isochorismate synthase: KFB96_20105.
Step 2: Isochorismate <=> 2-Succinyl-5-enolpyruvyl-6-hydroxy-3-cyclohexene-1-carboxylate. Isochorismate + 2-Oxoglutarate <=> 2-Succinyl-5-enolpyruvyl-6-hydroxy-3-cyclohexene-1-carboxylate + CO2 (R08165, EC 2.2.1.9). Catalysed by 2-succinyl-5-enolpyruvyl-6-hydroxy-3-cyclohexene-1-carboxylate synthase: menD (KFB96_20100).
Step 3: 2-Succinyl-5-enolpyruvyl-6-hydroxy-3-cyclohexene-1-carboxylate <=> (1R,6R)-6-Hydroxy-2-succinylcyclohexa-2,4-diene-1-carboxylate. 2-Succinyl-5-enolpyruvyl-6-hydroxy-3-cyclohexene-1-carboxylate <=> (1R,6R)-6-Hydroxy-2-succinylcyclohexa-2,4-diene-1-carboxylate + Pyruvate (R08166, EC 4.2.99.20). Catalysed by 2-succinyl-6-hydroxy-2,4-cyclohexadiene-1-carboxylate synthase: KFB96_25285.
Step 4: (1R,6R)-6-Hydroxy-2-succinylcyclohexa-2,4-diene-1-carboxylate <=> 2-Succinylbenzoate. 2-Succinylbenzoate + H2O <=> (1R,6R)-6-Hydroxy-2-succinylcyclohexa-2,4-diene-1-carboxylate (R04031, EC 4.2.1.113). Catalysed by o-succinylbenzoate synthase: menC (KFB96_20085).
Step 5: 2-Succinylbenzoate <=> 2-Succinylbenzoyl-CoA. ATP + 2-Succinylbenzoate + CoA <=> AMP + Diphosphate + 2-Succinylbenzoyl-CoA (R04030, EC 6.2.1.26). Catalysed by o-succinylbenzoate---CoA ligase: KFB96_13215.
Step 6: 2-Succinylbenzoyl-CoA <=> 1,4-Dihydroxy-2-naphthoyl-CoA. 2-Succinylbenzoyl-CoA <=> 1,4-Dihydroxy-2-naphthoyl-CoA + H2O (R07263, EC 4.1.3.36). Catalysed by naphthoate synthase: menB (KFB96_20095).
Step 7: 1,4-Dihydroxy-2-naphthoyl-CoA <=> 1,4-Dihydroxy-2-naphthoate. 1,4-Dihydroxy-2-naphthoyl-CoA + H2O <=> 1,4-Dihydroxy-2-naphthoate + CoA (R07262, EC 3.1.2.28). Catalysed by 1,4-dihydroxy-2-naphthoyl-CoA hydrolase: KFB96_15025.
Step 8: 1,4-Dihydroxy-2-naphthoate + all-trans-Polyprenyl diphosphate <=> Demethylmenaquinol. all-trans-Polyprenyl diphosphate + 1,4-Dihydroxy-2-naphthoate <=> Demethylmenaquinol + Diphosphate + CO2 (R10757, EC 2.5.1.74). Catalysed by 1,4-dihydroxy-2-naphthoate polyprenyltransferase: KFB96_20090.
Step 9: Demethylmenaquinol <=> Menaquinol. Demethylmenaquinol + S-Adenosyl-L-methionine <=> Menaquinol + S-Adenosyl-L-homocysteine (R09736, EC 2.1.1.163). Catalysed by demethylmenaquinone methyltransferase / 2-methoxy-6-polyprenyl-1,4-benzoquinol methylase: KFB96_13545, ubiE.

## Reaction sequence 18 (genes listed for only part of it)
Step 1: L-Aspartate <=> 4-Phospho-L-aspartate. ATP + L-Aspartate <=> ADP + 4-Phospho-L-aspartate (R00480, EC 2.7.2.4). Catalysed by aspartate kinase: KFB96_04085.
Step 2: 4-Phospho-L-aspartate <=> L-Aspartate 4-semialdehyde. L-Aspartate 4-semialdehyde + Orthophosphate + NADP+ <=> 4-Phospho-L-aspartate + NADPH + H+ (R02291, EC 1.2.1.11). Catalysed by aspartate-semialdehyde dehydrogenase: asd (KFB96_00340).
Step 3: L-Aspartate 4-semialdehyde <=> (2S,4S)-4-Hydroxy-2,3,4,5-tetrahydrodipicolinate. L-Aspartate 4-semialdehyde + Pyruvate <=> (2S,4S)-4-Hydroxy-2,3,4,5-tetrahydrodipicolinate + H2O (R10147, EC 4.3.3.7). Catalysed by 4-hydroxy-tetrahydrodipicolinate synthase: KFB96_25155.
Step 4: (2S,4S)-4-Hydroxy-2,3,4,5-tetrahydrodipicolinate <=> 2,3,4,5-Tetrahydrodipicolinate. 2,3,4,5-Tetrahydrodipicolinate + NAD+ + H2O <=> (2S,4S)-4-Hydroxy-2,3,4,5-tetrahydrodipicolinate + NADH + H+ (R04198, EC 1.17.1.8). Catalysed by 4-hydroxy-tetrahydrodipicolinate reductase: dapB (KFB96_01330). Alternatively: 2,3,4,5-Tetrahydrodipicolinate + NADP+ + H2O <=> (2S,4S)-4-Hydroxy-2,3,4,5-tetrahydrodipicolinate + NADPH + H+ (R04199, EC 1.17.1.8). Catalysed by 4-hydroxy-tetrahydrodipicolinate reductase: dapB.
Step 5: 2,3,4,5-Tetrahydrodipicolinate <=> LL-2,6-Diaminoheptanedioate. Reaction R07613. No gene is listed for this step.
Step 6: LL-2,6-Diaminoheptanedioate <=> meso-2,6-Diaminoheptanedioate (R02735, EC 5.1.1.7). Catalysed by diaminopimelate epimerase: dapF (KFB96_14655).
Step 7: meso-2,6-Diaminoheptanedioate <=> L-Lysine. meso-2,6-Diaminoheptanedioate <=> L-Lysine + CO2 (R00451, EC 4.1.1.20). Catalysed by diaminopimelate decarboxylase: lysA (KFB96_14645).

## Reaction sequence 19 (genes listed for only part of it)
Step 1: L-Aspartate <=> 4-Phospho-L-aspartate. Reaction R00480 (KFB96_04085), as in step 1 of reaction sequence 18.
Step 2: 4-Phospho-L-aspartate <=> L-Aspartate 4-semialdehyde. Reaction R02291 (asd), as in step 2 of reaction sequence 18.
Step 3: L-Aspartate 4-semialdehyde <=> L-Homoserine. L-Homoserine + NAD+ <=> L-Aspartate 4-semialdehyde + NADH + H+ (R01773, EC 1.1.1.3). Catalysed by homoserine dehydrogenase: KFB96_02105. Alternatively: L-Homoserine + NADP+ <=> L-Aspartate 4-semialdehyde + NADPH + H+ (R01775, EC 1.1.1.3). Catalysed by homoserine dehydrogenase: KFB96_02105.
Step 4: L-Homoserine <=> O-Phospho-L-homoserine. Reaction R01771. No gene is listed for this step.
Step 5: O-Phospho-L-homoserine <=> L-Threonine. O-Phospho-L-homoserine + H2O <=> L-Threonine + Orthophosphate (R01466, EC 4.2.3.1). Catalysed by threonine synthase: KFB96_11975.

## Reaction sequence 20 (genes listed for only part of it)
Step 1: Ammonia <=> L-Glutamine. ATP + L-Glutamate + Ammonia <=> ADP + Orthophosphate + L-Glutamine (R00253, EC 6.3.1.2). Catalysed by glutamine synthetase: glnA (KFB96_16835).
Step 2: L-Glutamine <=> Carbamoyl phosphate. 2 ATP + L-Glutamine + HCO3- + H2O <=> 2 ADP + Orthophosphate + L-Glutamate + Carbamoyl phosphate (R00575, EC 6.3.5.5). Catalysed by carbamoyl-phosphate synthase large subunit: carB (KFB96_12845); carbamoyl-phosphate synthase small subunit: carA (KFB96_12850).
Step 3: Carbamoyl phosphate <=> L-Citrulline. Carbamoyl phosphate + L-Ornithine <=> Orthophosphate + L-Citrulline (R01398, EC 2.1.3.3). Catalysed by ornithine carbamoyltransferase: argF (KFB96_15100).
Step 4: L-Citrulline <=> N-(L-Arginino)succinate. ATP + L-Citrulline + L-Aspartate <=> AMP + Diphosphate + N-(L-Arginino)succinate (R01954, EC 6.3.4.5). Catalysed by argininosuccinate synthase: KFB96_11925.
Step 5: N-(L-Arginino)succinate <=> L-Arginine. N-(L-Arginino)succinate <=> Fumarate + L-Arginine (R01086, EC 4.3.2.1). Catalysed by argininosuccinate lyase: argH (KFB96_14375).
Step 6: L-Arginine <=> CO2 + Ammonia. Reaction R13308. No gene is listed for this step.

## Reaction sequence 21 (genes listed for only part of it)
Step 1: Acetyl-CoA + Oxaloacetate <=> Citrate. Citrate + CoA <=> Acetyl-CoA + H2O + Oxaloacetate (R00351, EC 2.3.3.1, 2.3.3.5). Catalysed by citrate synthase: KFB96_11515, KFB96_16640; 2-methylcitrate synthase: prpC (KFB96_19975).
Step 2: Citrate <=> cis-Aconitate. Reaction R01325. No gene is listed for this step.
Step 3: cis-Aconitate <=> Isocitrate. Reaction R01900. No gene is listed for this step.
Step 4: Isocitrate <=> Glyoxylate. Isocitrate <=> Succinate + Glyoxylate (R00479, EC 4.1.3.1). Catalysed by isocitrate/methylisocitrate lyase: aceA (KFB96_12415).
Step 5: Acetyl-CoA + Glyoxylate <=> (S)-Malate. (S)-Malate + CoA <=> Acetyl-CoA + H2O + Glyoxylate (R00472, EC 2.3.3.9). Catalysed by malate synthase: KFB96_11135.
Step 6: (S)-Malate <=> Oxaloacetate. (S)-Malate + NAD+ <=> Oxaloacetate + NADH + H+ (R00342, EC 1.1.1.37). Catalysed by malate dehydrogenase: mdh (KFB96_16635).

## Reaction sequence 22 (genes listed for only part of it)
Step 1: L-Valine <=> 3-Methyl-2-oxobutanoic acid. Reaction R01214 (KFB96_18645), as in step 5 of reaction sequence 1.
Step 2: 3-Methyl-2-oxobutanoic acid <=> 2-Dehydropantoate. 5,10-Methylenetetrahydrofolate + 3-Methyl-2-oxobutanoic acid + H2O <=> Tetrahydrofolate + 2-Dehydropantoate (R01226, EC 2.1.2.11). Catalysed by 3-methyl-2-oxobutanoate hydroxymethyltransferase: panB (KFB96_26145).
Step 3: 2-Dehydropantoate <=> (R)-Pantoate. Reaction R02472. No gene is listed for this step.
Step 4: New starting compound: L-Aspartate <=> beta-Alanine. L-Aspartate <=> beta-Alanine + CO2 (R00489, EC 4.1.1.11, 4.1.1.15). Catalysed by aspartate 1-decarboxylase: KFB96_26155; glutamate decarboxylase: KFB96_23715.
Step 5: (R)-Pantoate + beta-Alanine <=> Pantothenate. ATP + (R)-Pantoate + beta-Alanine <=> AMP + Diphosphate + Pantothenate (R02473, EC 6.3.2.1). Catalysed by pantoate--beta-alanine ligase: panC (KFB96_26150).

## Reaction sequence 23 (genes listed for only part of it)
Step 1: D-Glucose 1-phosphate <=> ADP-glucose. ATP + D-Glucose 1-phosphate <=> Diphosphate + ADP-glucose (R00948, EC 2.7.7.27). Catalysed by glucose-1-phosphate adenylyltransferase: glgC (KFB96_00500), KFB96_10595, glgC (KFB96_18835).
Step 2: ADP-glucose <=> Amylose. ADP-glucose + Amylose <=> ADP + Amylose (R02421, EC 2.4.1.21). Catalysed by starch synthase: glgA (KFB96_20675), KFB96_25410, glgA (KFB96_26160).
Step 3: Amylose <=> Starch. Reaction R02110. No gene is listed for this step.
Step 4: Starch <=> Maltodextrin. Starch + n H2O <=> (n+1) Maltodextrin (R11261, EC 3.2.1.68). Catalysed by isoamylase: glgX (KFB96_02150), glgX (KFB96_03440).
Step 5: Maltodextrin <=> 1-alpha-D-[(1->4)-alpha-D-Glucosyl](n-1)-alpha-D-glucopyranoside. Reaction R01824. No gene is listed for this step.
Step 6: 1-alpha-D-[(1->4)-alpha-D-Glucosyl](n-1)-alpha-D-glucopyranoside <=> alpha,alpha-Trehalose. Reaction R11256. No gene is listed for this step.

## Further reactions
* Acetyl-CoA <=> Acetoacetyl-CoA. 2 Acetyl-CoA <=> CoA + Acetoacetyl-CoA (R00238, EC 2.3.1.9). Catalysed by acetyl-CoA C-acetyltransferase: KFB96_18375.
* trans-Anhydromevalonate 5-phosphate <=> Isopentenyl phosphate. trans-Anhydromevalonate 5-phosphate <=> Isopentenyl phosphate + CO2 (R12895, EC 4.1.1.126). Catalysed by flavin prenyltransferase: KFB96_23760.
* D-Ribulose 1,5-bisphosphate <=> 2-Phosphoglycolate + 3-Phospho-D-glycerate. D-Ribulose 1,5-bisphosphate + Oxygen <=> 3-Phospho-D-glycerate + 2-Phosphoglycolate (R03140, EC 4.1.1.39). Catalysed by ribulose-bisphosphate carboxylase large chain: KFB96_08965, KFB96_13035, KFB96_21545; ribulose-bisphosphate carboxylase small chain: KFB96_08970, KFB96_21540.
* 2-Phosphoglycolate <=> Glycolate. 2-Phosphoglycolate + H2O <=> Glycolate + Orthophosphate (R01334, EC 3.1.3.18). Catalysed by phosphoglycolate phosphatase: KFB96_10500, KFB96_11885, KFB96_15715.
* Glycolate + Oxygen <=> Glyoxylate + Hydrogen peroxide (R00475, EC 1.1.3.15). Catalysed by glycolate dehydrogenase FAD-linked subunit: KFB96_20425; glycolate dehydrogenase FAD-binding subunit: glcE (KFB96_13505); glycolate dehydrogenase iron-sulfur subunit: glcF (KFB96_13500), KFB96_15655.
* Glycine <=> L-Serine. 5,10-Methylenetetrahydrofolate + Glycine + H2O <=> Tetrahydrofolate + L-Serine (R00945, EC 2.1.2.1). Catalysed by glycine hydroxymethyltransferase: KFB96_01820.
* Glycine <=> Ammonia. Glycine + Tetrahydrofolate + NAD+ <=> 5,10-Methylenetetrahydrofolate + Ammonia + CO2 + NADH + H+ (R01221, EC 1.4.1.27). Catalysed by glycine cleavage system P protein (glycine dehydrogenase) subunit 1: gcvPA (KFB96_19705); dihydrolipoyl dehydrogenase: lpdA (KFB96_00925); glycine cleavage system H protein: gcvH (KFB96_19710).
* D-Fructose 6-phosphate <=> D-Mannose 6-phosphate. D-Mannose 6-phosphate <=> D-Fructose 6-phosphate (R00772, EC 5.3.1.8). Catalysed by mannose-1-phosphate guanylyltransferase / mannose-6-phosphate isomerase: KFB96_00690.
* D-Mannose 6-phosphate <=> D-Mannose 1-phosphate (R01818, EC 5.4.2.8). Catalysed by phosphomannomutase: KFB96_15540; phosphomannomutase / phosphoglucomutase: KFB96_17930.
* D-Mannose 1-phosphate <=> GDP-mannose. GTP + D-Mannose 1-phosphate <=> Diphosphate + GDP-mannose (R00885, EC 2.7.7.13). Catalysed by mannose-1-phosphate guanylyltransferase / mannose-6-phosphate isomerase: KFB96_00690.
* Anthraniloyl-CoA <=> 2-Methylquinolin-4-ol. Anthraniloyl-CoA + 2 Malonyl-CoA <=> 2-Methylquinolin-4-ol + 3 CO2 + 3 CoA (R12049, EC 2.3.1.-). Catalysed by acyl carrier protein: acpP (KFB96_02320), KFB96_13550, KFB96_19470.
* Indoleglycerol phosphate <=> Indole. Indoleglycerol phosphate <=> Indole + D-Glyceraldehyde 3-phosphate (R02340, EC 4.2.1.20). Catalysed by tryptophan synthase alpha chain: trpA; tryptophan synthase beta chain: trpB; tryptophan synthase beta chain: KFB96_21070.
* L-Methionine <=> S-Adenosyl-L-methionine. Orthophosphate + Diphosphate + S-Adenosyl-L-methionine <=> ATP + L-Methionine + H2O (R00177, EC 2.5.1.6). Catalysed by S-adenosylmethionine synthetase: metK (KFB96_12360).
* L-Serine <=> O-Acetyl-L-serine. L-Serine + Acetyl-CoA <=> O-Acetyl-L-serine + CoA (R00586, EC 2.3.1.30). Catalysed by serine O-acetyltransferase: cysE (KFB96_20870).
* delta-Carotene <=> alpha-Carotene (R06962, EC 5.5.1.19). Catalysed by lycopene beta-cyclase: crtY.
* gamma-Carotene <=> beta-Carotene (R03824, EC 5.5.1.19). Catalysed by lycopene beta-cyclase: crtY.
* Chorismate <=> Prephenate (R01715, EC 5.4.99.5). Catalysed by chorismate mutase / prephenate dehydratase: pheA (KFB96_09635).
* Prephenate <=> Phenylpyruvate. Prephenate <=> Phenylpyruvate + H2O + CO2 (R01373, EC 4.2.1.51). Catalysed by chorismate mutase / prephenate dehydratase: pheA.
* Phenylpyruvate <=> L-Phenylalanine. L-Phenylalanine + 2-Oxoglutarate <=> Phenylpyruvate + L-Glutamate (R00694, EC 2.6.1.1, 2.6.1.9). Catalysed by aspartate aminotransferase: KFB96_14850; histidinol-phosphate aminotransferase: KFB96_09620, KFB96_15420.
* L-Arogenate <=> L-Phenylalanine. L-Arogenate <=> L-Phenylalanine + H2O + CO2 (R00691, EC 4.2.1.51). Catalysed by chorismate mutase / prephenate dehydratase: pheA.
* L-Glutamate + L-Cysteine => gamma-L-Glutamyl-L-cysteine. ATP + L-Glutamate + L-Cysteine <=> ADP + Orthophosphate + gamma-L-Glutamyl-L-cysteine (R00894, EC 6.3.2.2). Catalysed by glutamate---cysteine ligase: KFB96_12645.
* L-Histidine => Hercynine. L-Histidine + 3 S-Adenosyl-L-methionine + H+ <=> Hercynine + 3 S-Adenosyl-L-homocysteine (R01169, EC 2.1.1.44). Catalysed by L-histidine Nalpha-methyltransferase: egtD (KFB96_05150).
* trans,trans-Farnesyl diphosphate <=> di-trans,poly-cis-Undecaprenyl diphosphate. trans,trans-Farnesyl diphosphate + 8 Isopentenyl diphosphate <=> di-trans,poly-cis-Undecaprenyl diphosphate + 8 Diphosphate (R06447, EC 2.5.1.31). Catalysed by undecaprenyl diphosphate synthase: uppS (KFB96_05235).
* trans,trans-Farnesyl diphosphate <=> all-trans-Octaprenyl diphosphate. trans,trans-Farnesyl diphosphate + 5 Isopentenyl diphosphate <=> all-trans-Octaprenyl diphosphate + 5 Diphosphate (R09248, EC 2.5.1.90). Catalysed by octaprenyl-diphosphate synthase: KFB96_12080.
* Acyl-carrier protein + Malonyl-CoA <=> Malonyl-[acyl-carrier protein]. Malonyl-CoA + Acyl-carrier protein <=> CoA + Malonyl-[acyl-carrier protein] (R01626, EC 2.3.1.39). Catalysed by [acyl-carrier-protein] S-malonyltransferase: fabD (KFB96_02310).
* Acetyl-CoA <=> Malonyl-CoA. ATP + Acetyl-CoA + HCO3- <=> ADP + Orthophosphate + Malonyl-CoA (R00742, EC 6.4.1.2). Catalysed by acetyl-CoA carboxylase, biotin carboxylase subunit: accC (KFB96_18435); acetyl-CoA carboxylase carboxyl transferase subunit alpha: accA (KFB96_12870); acetyl-CoA carboxylase carboxyl transferase subunit beta: KFB96_00370; acetyl-CoA carboxylase biotin carboxyl carrier protein: KFB96_18440.
* Acetate <=> Acetyl-CoA. ATP + Acetate + CoA <=> AMP + Diphosphate + Acetyl-CoA (R00235, EC 6.2.1.1). Catalysed by acetyl-CoA synthetase: acs (KFB96_12000).
* cis-beta-D-Glucosyl-2-hydroxycinnamate <=> cis-2-Hydroxycinnamate. cis-beta-D-Glucosyl-2-hydroxycinnamate + H2O <=> cis-2-Hydroxycinnamate + D-Glucose (R04998, EC 3.2.1.21). Catalysed by beta-glucosidase: KFB96_20680, KFB96_20905.
* Malonyl-CoA <=> Dodecanoyl-[acyl-carrier protein]. Malonyl-CoA + Acetyl-CoA <=> Dodecanoyl-[acyl-carrier protein] (R11671). Catalysed by 3-oxoacyl-[acyl-carrier protein] reductase: fabG (KFB96_02315), KFB96_13600, KFB96_14080; enoyl-[acyl-carrier protein] reductase I: KFB96_23565; [acyl-carrier-protein] S-malonyltransferase: fabD.
* L-Aspartate <=> Oxaloacetate. L-Aspartate + 2-Oxoglutarate <=> Oxaloacetate + L-Glutamate (R00355, EC 2.6.1.1). Catalysed by aspartate aminotransferase: KFB96_14850.
* Pyruvate <=> Phosphoenolpyruvate. ATP + Pyruvate + H2O <=> AMP + Phosphoenolpyruvate + Orthophosphate (R00199, EC 2.7.9.2). Catalysed by pyruvate, water dikinase: ppsA (KFB96_09045).
* Pyruvate <=> Phosphoenolpyruvate. ATP + Pyruvate <=> ADP + Phosphoenolpyruvate (R00200, EC 2.7.1.40). Catalysed by pyruvate kinase: pyk (KFB96_05690), pyk (KFB96_12390).
* Pyruvate <=> Acetyl-CoA. Pyruvate + CoA + NAD+ <=> Acetyl-CoA + CO2 + NADH + H+ (R00209, EC 1.2.1.104). Catalysed by dihydrolipoyl dehydrogenase: lpdA; pyruvate dehydrogenase E2 component (dihydrolipoyllysine-residue acetyltransferase): aceF (KFB96_00930).
* Pyruvate <=> Acetyl-CoA. 2 Reduced ferredoxin + Acetyl-CoA + CO2 + 2 H+ <=> 2 Oxidized ferredoxin + Pyruvate + CoA (R01196, EC 1.2.7.1, 1.2.7.11). Catalysed by 2-oxoglutarate/2-oxoacid ferredoxin oxidoreductase subunit alpha: KFB96_21880; 2-oxoglutarate/2-oxoacid ferredoxin oxidoreductase subunit beta: KFB96_21885; pyruvate-ferredoxin/flavodoxin oxidoreductase: KFB96_02485, nifJ (KFB96_04605).
* 4-Coumarate <=> 4-Hydroxystyrene. 4-Coumarate <=> 4-Hydroxystyrene + CO2 (R02952, EC 4.1.1.102). Catalysed by flavin prenyltransferase: KFB96_23760.
* Sinapyl alcohol <=> Syringyl lignin (R03919, EC 1.11.1.21). Catalysed by catalase-peroxidase: katG (KFB96_03495).
* L-Tyrosine <=> 3-(4-Hydroxyphenyl)pyruvate. L-Tyrosine + 2-Oxoglutarate <=> 3-(4-Hydroxyphenyl)pyruvate + L-Glutamate (R00734, EC 2.6.1.1, 2.6.1.9). Catalysed by aspartate aminotransferase: KFB96_14850; histidinol-phosphate aminotransferase: KFB96_09620, KFB96_15420.
* Coniferyl alcohol <=> Guaiacyl lignin (R02596, EC 1.11.1.21). Catalysed by catalase-peroxidase: katG.
* 4-Coumaryl alcohol <=> p-Hydroxyphenyl lignin (R04007, EC 1.11.1.21). Catalysed by catalase-peroxidase: katG.
* Geranylgeranyl diphosphate <=> Phytyl diphosphate. Geranylgeranyl diphosphate + 3 H+ + 3 NADPH <=> Phytyl diphosphate + 3 NADP+ (R02063, EC 1.3.1.83). Catalysed by geranylgeranyl diphosphate/geranylgeranyl-bacteriochlorophyllide a reductase: KFB96_13295.
* all-trans-Neurosporene <=> beta-Zeacarotene (R04801, EC 5.5.1.19). Catalysed by lycopene beta-cyclase: crtY.
* all-trans-Neurosporene <=> Chloroxanthin. all-trans-Neurosporene + H2O <=> Chloroxanthin (R07532, EC 4.2.1.131). Catalysed by carotenoid 1,2-hydratase: KFB96_13185.
* Chloroxanthin <=> 3,4-Dihydrospheroidene. Chloroxanthin + S-Adenosyl-L-methionine <=> 3,4-Dihydrospheroidene + S-Adenosyl-L-homocysteine (R07533, EC 2.1.1.210). Catalysed by demethylspheroidene O-methyltransferase: KFB96_13110, KFB96_13150.
* Chloroxanthin <=> Demethylspheroidene (R07534, EC 1.3.99.27). Catalysed by 1-hydroxycarotenoid 3,4-desaturase: crtI.
* Demethylspheroidene <=> Spheroidene. Demethylspheroidene + S-Adenosyl-L-methionine <=> Spheroidene + S-Adenosyl-L-homocysteine (R07535, EC 2.1.1.210). Catalysed by demethylspheroidene O-methyltransferase: KFB96_13110, KFB96_13150.
* Spheroidene <=> Hydroxyspheroidene. Spheroidene + H2O <=> Hydroxyspheroidene (R07536, EC 4.2.1.131). Catalysed by carotenoid 1,2-hydratase: KFB96_13185.
* Spheroidenone <=> Hydroxyspheroidenone. Spheroidenone + H2O <=> Hydroxyspheroidenone (R07539, EC 4.2.1.131). Catalysed by carotenoid 1,2-hydratase: KFB96_13185.
* Dimethylallyl diphosphate <=> tRNA containing 6-isopentenyladenosine. Dimethylallyl diphosphate + tRNA adenine <=> Diphosphate + tRNA containing 6-isopentenyladenosine (R01122, EC 2.5.1.75). Catalysed by tRNA dimethylallyltransferase: miaA (KFB96_02235).
* Dimethylallyl diphosphate <=> 1-Hydroxy-2-methyl-2-butenyl 4-diphosphate. Dimethylallyl diphosphate + 2 Oxidized ferredoxin + H2O <=> 1-Hydroxy-2-methyl-2-butenyl 4-diphosphate + 2 Reduced ferredoxin + 2 H+ (R08210, EC 1.17.7.4). Catalysed by 4-hydroxy-3-methylbut-2-en-1-yl diphosphate reductase: ispH.
* Menaquinone <=> Menaquinol. Menaquinone + H+ + NADH <=> Menaquinol + NAD+ (R02964, EC 1.6.5.2). Catalysed by NAD(P)H dehydrogenase (quinone): wrbA (KFB96_00890).
* Phylloquinol <=> Phylloquinone. Phylloquinone + NADH + H+ <=> Phylloquinol + NAD+ (R03816, EC 1.6.5.2). Catalysed by NAD(P)H dehydrogenase (quinone): wrbA.
* (S)-2-Acetolactate <=> (R)-Acetoin. (S)-2-Acetolactate <=> (R)-Acetoin + CO2 (R02948, EC 4.1.1.5). Catalysed by acetolactate decarboxylase: budA (KFB96_22220).
* 2-Oxoglutarate <=> Succinyl-CoA. 2 Reduced ferredoxin + Succinyl-CoA + CO2 + 2 H+ <=> 2 Oxidized ferredoxin + 2-Oxoglutarate + CoA (R01197, EC 1.2.7.11, 1.2.7.3). Catalysed by 2-oxoglutarate/2-oxoacid ferredoxin oxidoreductase subunit alpha: KFB96_21880; 2-oxoglutarate/2-oxoacid ferredoxin oxidoreductase subunit beta: KFB96_21885.
* 2-Oxoglutarate <=> Succinyl-CoA. 2-Oxoglutarate + CoA + NAD+ <=> Succinyl-CoA + CO2 + NADH + H+ (R08549, EC 1.2.1.105). Catalysed by 2-oxoglutarate dehydrogenase E1 component: KFB96_23780; dihydrolipoyl dehydrogenase: lpdA; 2-oxoglutarate dehydrogenase E2 component (dihydrolipoamide succinyltransferase): odhB (KFB96_23775).
* L-Glutamate <=> 2-Oxoglutarate. 2 L-Glutamate + NADP+ <=> L-Glutamine + 2-Oxoglutarate + NADPH + H+ (R00114, EC 1.4.1.13). Catalysed by glutamate synthase (NADPH) large chain: gltB (KFB96_16685); glutamate synthase (NADPH) small chain: KFB96_16690.
* L-Glutamate <=> L-Glutamyl 5-phosphate. ATP + L-Glutamate <=> ADP + L-Glutamyl 5-phosphate (R00239, EC 2.7.2.11). Catalysed by glutamate 5-kinase: KFB96_12060.
* L-Glutamate <=> N-Acetyl-L-glutamate. Acetyl-CoA + L-Glutamate <=> CoA + N-Acetyl-L-glutamate (R00259, EC 2.3.1.1). Catalysed by glutamate N-acetyltransferase / amino-acid N-acetyltransferase: argJ (KFB96_13645); amino-acid N-acetyltransferase: argA (KFB96_12710).
* N-Acetyl-L-glutamate <=> N-Acetyl-L-glutamate 5-phosphate. ATP + N-Acetyl-L-glutamate <=> ADP + N-Acetyl-L-glutamate 5-phosphate (R02649, EC 2.7.2.8). Catalysed by acetylglutamate kinase: argB (KFB96_17925).
* Uroporphyrinogen I <=> Coproporphyrinogen I. Uroporphyrinogen I <=> Coproporphyrinogen I + 4 CO2 (R04972, EC 4.1.1.37). Catalysed by uroporphyrinogen decarboxylase: hemE, KFB96_18020.
* Protoporphyrin <=> Magnesium protoporphyrin. ATP + Protoporphyrin + Magnesium cation + H2O <=> ADP + Orthophosphate + Magnesium protoporphyrin + 2 H+ (R03877, EC 6.6.1.1). Catalysed by magnesium chelatase subunit H: KFB96_13265; magnesium chelatase subunit I: bchI (KFB96_20310).
* Magnesium protoporphyrin <=> Magnesium protoporphyrin monomethyl ester. S-Adenosyl-L-methionine + Magnesium protoporphyrin <=> S-Adenosyl-L-homocysteine + Magnesium protoporphyrin monomethyl ester (R04237, EC 2.1.1.11). Catalysed by magnesium-protoporphyrin O-methyltransferase: bchM (KFB96_13255).
* 13(1)-Oxo-magnesium-protoporphyrin IX 13-monomethyl ester <=> Divinylprotochlorophyllide. 13(1)-Oxo-magnesium-protoporphyrin IX 13-monomethyl ester + S-Adenosyl-L-methionine <=> Divinylprotochlorophyllide + 5'-Deoxyadenosine + L-Methionine (R06270, EC 1.21.98.3). Catalysed by anaerobic magnesium-protoporphyrin IX monomethyl ester cyclase: bchE (KFB96_13230).
* 13(1)-Hydroxy-magnesium-protoporphyrin IX 13-monomethyl ester <=> 13(1)-Oxo-magnesium-protoporphyrin IX 13-monomethyl ester. 13(1)-Hydroxy-magnesium-protoporphyrin IX 13-monomethyl ester + S-Adenosyl-L-methionine <=> 13(1)-Oxo-magnesium-protoporphyrin IX 13-monomethyl ester + 5'-Deoxyadenosine + L-Methionine (R06269, EC 1.21.98.3). Catalysed by anaerobic magnesium-protoporphyrin IX monomethyl ester cyclase: bchE.
* Magnesium protoporphyrin monomethyl ester <=> 13(1)-Hydroxy-magnesium-protoporphyrin IX 13-monomethyl ester. Magnesium protoporphyrin monomethyl ester + S-Adenosyl-L-methionine + H2O <=> 13(1)-Hydroxy-magnesium-protoporphyrin IX 13-monomethyl ester + 5'-Deoxyadenosine + L-Methionine (R06268, EC 1.21.98.3). Catalysed by anaerobic magnesium-protoporphyrin IX monomethyl ester cyclase: bchE.
* Heme <=> Biliverdin-IX-delta. Heme + 3 Reduced acceptor + 3 Oxygen <=> Biliverdin-IX-delta + CO + Fe2+ + 3 Acceptor + 3 H2O (R11816, EC 1.14.99.58). Catalysed by heme oxygenase (biliverdin-IX-beta and delta-forming): KFB96_20375.
* 3-Phospho-D-glycerate <=> 3-Phospho-D-glyceroyl phosphate. ATP + 3-Phospho-D-glycerate <=> ADP + 3-Phospho-D-glyceroyl phosphate (R01512, EC 2.7.2.3). Catalysed by phosphoglycerate kinase: KFB96_12385.
* 3-Phospho-D-glycerate <=> 3-Phosphonooxypyruvate. 3-Phospho-D-glycerate + NAD+ <=> 3-Phosphonooxypyruvate + NADH + H+ (R01513, EC 1.1.1.95). Catalysed by D-3-phosphoglycerate dehydrogenase / 2-oxoglutarate reductase: KFB96_09640.
* L-Serine <=> Pyruvate. L-Serine <=> Pyruvate + Ammonia (R00220, EC 4.3.1.19). Catalysed by threonine dehydratase: ilvA (KFB96_15615).
* L-Serine <=> O-Phospho-L-serine. O-Phospho-L-serine + H2O <=> L-Serine + Orthophosphate (R00582, EC 3.1.3.3). Catalysed by phosphoserine phosphatase: serB (KFB96_12100).
* O-Phospho-L-serine <=> 3-Phosphonooxypyruvate. O-Phospho-L-serine + 2-Oxoglutarate <=> 3-Phosphonooxypyruvate + L-Glutamate (R04173, EC 2.6.1.52). Catalysed by phosphoserine aminotransferase: serC (KFB96_09645).
* L-Homocysteine <=> L-Methionine. 5-Methyltetrahydrofolate + L-Homocysteine <=> Tetrahydrofolate + L-Methionine (R00946, EC 2.1.1.13). Catalysed by 5-methyltetrahydrofolate--homocysteine methyltransferase: KFB96_12165, metH (KFB96_14030).
* 2-(2'-Methylthio)ethylmalic acid <=> 3-(2'-Methylthio)ethylmalic acid (R08620, EC 4.2.1.170). Catalysed by 3-isopropylmalate/(R)-2-methylmalate dehydratase large subunit: leuC.
* 2-Oxo-5-methylthiopentanoic acid <=> Homomethionine. 2-Oxo-5-methylthiopentanoic acid + L-Amino acid <=> Homomethionine + 2-Oxo acid (R08622, EC 2.6.1.-). Catalysed by branched-chain amino acid aminotransferase: KFB96_18645.
* 2-Phospho-D-glycerate <=> Phosphoenolpyruvate. 2-Phospho-D-glycerate <=> Phosphoenolpyruvate + H2O (R00658, EC 4.2.1.11). Catalysed by enolase 1/2/3: eno (KFB96_23655).
* 2-Phospho-D-glycerate <=> 3-Phospho-D-glycerate (R01518, EC 5.4.2.11, 5.4.2.12). Catalysed by 2,3-bisphosphoglycerate-independent phosphoglycerate mutase: gpmI (KFB96_10590); 2,3-bisphosphoglycerate-dependent phosphoglycerate mutase: KFB96_15255.
* Ammonia <=> L-Glutamine. L-Glutamine + H2O <=> L-Glutamate + Ammonia (R00256, EC 3.5.1.2, 6.3.5.5). Catalysed by glutaminase: glsA (KFB96_08555); carbamoyl-phosphate synthase large subunit: carB; carbamoyl-phosphate synthase small subunit: carA.
* L-Proline <=> (S)-1-Pyrroline-5-carboxylate. L-Proline + NAD+ <=> (S)-1-Pyrroline-5-carboxylate + NADH + H+ (R01248, EC 1.5.1.2). Catalysed by pyrroline-5-carboxylate reductase: KFB96_17895.
* L-Proline <=> (S)-1-Pyrroline-5-carboxylate. L-Proline + NADP+ <=> (S)-1-Pyrroline-5-carboxylate + NADPH + H+ (R01251, EC 1.5.1.2). Catalysed by pyrroline-5-carboxylate reductase: KFB96_17895.
* ATP + Glycerol <=> ADP + sn-Glycerol 3-phosphate (R00847, EC 2.7.1.30). Catalysed by glycerol kinase: glpK (KFB96_20525).

Name of this pathway: Biosynthesis of secondary metabolites - Thiocapsa sp. M50B4
KEGG pathway thim01110
